dermatan sulfate biosynthesis (late stages) in an organism or community that the file does not name
Subsystem of metacyc_16_0_correct_with_REVERSE (sthiele/pyasp), a genome-scale metabolic model of an organism or community that the file does not name. It holds 4 reactions.
The model file names no subsystems; reactions are grouped by the subsystem or pathway that their identifiers have in BiGG, VMH, KEGG or MetaCyc, so a group may be only a fragment of its pathway.

1. 3'-phospho-5'-adenylyl sulfate:[dermatan]-N-acetyl-D-galactosamine 4-sulfotransferase
   [dermatan]-N-acetyl-D-galactosamine: + phosphoadenosine-5+-phosphosulfate: C10H11N5O13P2S → adenosine 3+,5+-bisphosphate: C10H11N5O10P2 + [dermatan]-4-O-sulfo-N-acetyl-D-galactosamine: + H+: H  (CCO-CYTOSOL)

2. 3'-phosphoadenylyl-sulfate:[dermatan]-4-O-sulfo-N-acetyl-D-galactosamine 6-O-sulfotransferase
   [dermatan]-4-O-sulfo-N-acetyl-D-galactosamine: + phosphoadenosine-5+-phosphosulfate: C10H11N5O13P2S → [dermatan]-4,6-di-O-sulfo-N-acetyl-D-galactosamine: + adenosine 3+,5+-bisphosphate: C10H11N5O10P2 + H+: H  (CCO-CYTOSOL)

3. chondroitin D-glucuronosyl 5-epimerase
   [chondroitin-sulfate]-beta-D-glucuronate: → [dermatan]-alpha-L-iduronate:  (CCO-CYTOSOL)

4. [dermatan sulfate]-L-iduronyl 2-Osulfotransferase
   [dermatan]-alpha-L-iduronate: + phosphoadenosine-5+-phosphosulfate: C10H11N5O13P2S → [dermatan-sulfate]-2-O-sulfo-alpha-L-iduronate: + adenosine 3+,5+-bisphosphate: C10H11N5O10P2  (CCO-CYTOSOL)